Sulfur cycle - Halomonas sp. H5
KEGG pathway hphz01320
Organism: Halomonas sp. H5 (Prokaryotes > Bacteria > other Gammaproteobacteria > Halomonas)
Genes are placed on KEGG's reference pathway by orthology. The organism may not use every step.
Only part of this genome's gene assignments is listed here.
Class: Pathway map

[Reactions]
- Sulfate => Adenylyl sulfate. ATP + Sulfate <=> Diphosphate + Adenylyl sulfate (R00529, EC 2.7.7.4). Catalysed by bifunctional enzyme CysN/CysC: cysN (ACQ1W9_10680); sulfate adenylyltransferase subunit 1: cysN (ACQ1W9_05665); sulfate adenylyltransferase subunit 2: cysD (ACQ1W9_05660), cysD (ACQ1W9_10690).
- Adenylyl sulfate => 3'-Phosphoadenylyl sulfate. ATP + Adenylyl sulfate <=> ADP + 3'-Phosphoadenylyl sulfate (R00509, EC 2.7.1.25). Catalysed by bifunctional enzyme CysN/CysC: cysN.
